1262775.0 (lanl/friendlyNets): Peptidoglycan biosynthesis
Organism: Clostridium sp. CAG:138
7 reactions and 5 genes.
The model file names no subsystems; reactions are grouped by the subsystem or pathway that their identifiers have in BiGG, VMH, KEGG or MetaCyc, so a group may be only a fragment of its pathway.

1. UDP-N-acetylmuramoyl-L-alanyl-D-glutamyl-L-lysine:alanyl-D-alanine, EC 6.3.2.10
   Ala-Ala + UDP-N-acetylmuramoyl-L-alanyl-gamma-D-glutamyl-L-lysine + ATP → ADP + Phosphate + H+ + UDPMurAc(oyl-L-Ala-D-gamma-Glu-L-Lys-D-Ala-D-Ala)  (cytosol)
   Genes: CDA50731.1

2. UDPMurAc(oyl-L-Ala-D-gamma-Glu-L-Lys-D-Ala-D-Ala):undecaprenyl-phosphate phospho-N-acetylmuramoyl-pentapeptide-transferase, EC 2.7.8.13
   Undecaprenylphosphate + UDPMurAc(oyl-L-Ala-D-gamma-Glu-L-Lys-D-Ala-D-Ala) ⇌ MurAc(oyl-L-Ala-D-gamma-Glu-L-Lys-D-Ala-D-Ala)-diphospho- undecaprenol + UMP  (cytosol)
   Genes: CDA52900.1

3. UDP-N-acetylmuramoyl-L-alanyl-gamma-D-glutamyl-meso-2,6-diaminopimeloyl-D-alanyl-D-alanine:undecaprenyl-phosphate phospho-N-acetylmuramoyl-pentapeptide-transferase, EC 2.7.8.13
   UDP-N-acetylmuramoyl-L-alanyl-D-glutamyl-6-carboxy-L-lysyl-D-alanyl- D-alanine + Undecaprenylphosphate ⇌ UMP + Undecaprenyl-diphospho-N-acetylmuramoyl-L-alanyl-D-glutamyl-meso-2-6-diaminopimeloyl-D-alanyl-D-alanine  (cytosol)
   Genes: CDA52900.1

4. UDP-N-acetyl-D-glucosamine:undecaprenyl-diphospho-N-acetylmuramoyl-L-alanyl-gamma-D-glutamyl-meso-2,6-diaminopimeloyl-D-alanyl-D-alanine 4-beta-N-acetylglucosaminlytransferase, EC 2.4.1.227
   UDP-N-acetylglucosamine + Undecaprenyl-diphospho-N-acetylmuramoyl-L-alanyl-D-glutamyl-meso-2-6-diaminopimeloyl-D-alanyl-D-alanine ⇌ UDP + Undecaprenyl-diphospho-N-acetylmuramoyl--N-acetylglucosamine-L-ala-D-glu-meso-2-6-diaminopimeloyl-D-ala-D-ala  (cytosol)
   Genes: CDA50739.1

5. UDP-N-acetyl-D-glucosamine:N-acetyl-alpha-D-muramyl(oyl-L-Ala-gamma-D-Glu-L-Lys-D-Ala-D-Ala)-diphosphoundecaprenol 4-beta-N-acetylglucosaminlytransferase, EC 2.4.1.227
   UDP-N-acetylglucosamine + MurAc(oyl-L-Ala-D-gamma-Glu-L-Lys-D-Ala-D-Ala)-diphospho- undecaprenol ⇌ UDP + Undecaprenyl-diphospho-N-acetylmuramoyl-(N-acetylglucosamine)-L-alanyl-gamma-D-glutamyl-L-lysyl-D-alanyl-D-alanine  (cytosol)
   Genes: CDA50739.1

6. Undecaprenyl-diphospho-N-acetylmuramoyl-(N-acetylglucosamine)-L-alanyl-gamma-D-glutamyl-L-lysyl-D-alanyl-D-alanine:ammonia ligase (ADP-forming), EC 6.3.5.-
   Undecaprenyl-diphospho-N-acetylmuramoyl-(N-acetylglucosamine)-L-alanyl-gamma-D-glutamyl-L-lysyl-D-alanyl-D-alanine + ATP + NH3 → Undecaprenyl-diphospho-N-acetylmuramoyl-(N-acetylglucosamine)-L-alanyl-D-isoglutaminyl-L-lysyl-D-alanyl-D-alanine + ADP + Phosphate + H+  (cytosol)
   Genes: CDA51226.1

7. Undecaprenyl-diphosphate phosphohydrolase, EC 3.6.1.27
   H2O + Bactoprenyl diphosphate → Phosphate + 2 H+ + Undecaprenylphosphate  (cytosol)
   Genes: CDA51557.1